conversion (pg42876/Formicicum_project): Reactions with no subsystem (part 9 of 12)
Organism: Escherichia coli str. K-12 substr. MG1655
1519 reactions and 771 genes.

1022. Cytidine+H2OH2O=>Cytosine+D-Ribose, EC 3.2.2.3, 3.2.2.8
   Cytidine_C9H13N3O5 + H2O H2O_H2O → Cytosine_C4H5N3O + D-Ribose_C5H10O5  (4)
   Genes: rihB [b2162]

1023. Cytidine+GTPC10H12N5O14P3=>GDPC10H12N5O11P2+H++CMPC9H12N3O8P, EC 2.7.1.213, 2.7.1.48
   Cytidine_C9H13N3O5 + GTP C10H12N5O14P3_C10H12N5O14P3 → GDP C10H12N5O11P2_C10H12N5O11P2 + H+_H + CMP C9H12N3O8P_C9H12N3O8P  (4)
   Genes: udk [b2066]

1024. Cytidine+ATPC10H12N5O13P3=>H++CMPC9H12N3O8P+ADPC10H12N5O10P2, EC 2.7.1.213, 2.7.1.48
   Cytidine_C9H13N3O5 + ATP C10H12N5O13P3_C10H12N5O13P3 → H+_H + CMP C9H12N3O8P_C9H12N3O8P + ADP C10H12N5O10P2_C10H12N5O10P2  (4)
   Genes: udk [b2066]

1025. CDP-1,2-dioctadec-11-enoylglycerol+H2OH2O=>H++CMPC9H12N3O8P+1,2-dioctadec-11-enoyl-sn-glycerol3-phosphate, EC 3.6.1.26
   CDP-1,2-dioctadec-11-enoylglycerol_C48H83N3O15P2 + H2O H2O_H2O → 2 H+_H + CMP C9H12N3O8P_C9H12N3O8P + 1,2-dioctadec-11-enoyl-sn-glycerol 3-phosphate_C39H71O8P1  (4)
   Genes: cdh [b3918]

1026. H2OH2O+1,2-dioctadec-11-enoyl-sn-glycerol3-phosphate=>1,2-Diacyl-sn-glycerol(dioctadec-11-enoyl,n-C18:1)+Phosphate
   H2O H2O_H2O + 1,2-dioctadec-11-enoyl-sn-glycerol 3-phosphate_C39H71O8P1 → 1,2-Diacyl-sn-glycerol (dioctadec-11-enoyl, n-C18:1)_C39H72O5 + Phosphate_HO4P  (4)
   Genes: pgpB [b1278]

1027. ATPC10H12N5O13P3+1,2-Diacyl-sn-glycerol(dioctadec-11-enoyl,n-C18:1)=>H++1,2-dioctadec-11-enoyl-sn-glycerol3-phosphate+ADPC10H12N5O10P2
   ATP C10H12N5O13P3_C10H12N5O13P3 + 1,2-Diacyl-sn-glycerol (dioctadec-11-enoyl, n-C18:1)_C39H72O5 → H+_H + 1,2-dioctadec-11-enoyl-sn-glycerol 3-phosphate_C39H71O8P1 + ADP C10H12N5O10P2_C10H12N5O10P2  (4)
   Genes: dgkA [b4042]

1028. UDPglucose+Glucosyl-galactosyl-glucosyl-innercoreoligosaccharidelipidA=>Glucosyl-glucosyl-galactosyl-glucosyl-innercoreoligosaccharidelipidA+H++UDPC9H11N2O12P2
   UDPglucose_C15H22N2O17P2 + Glucosyl-galactosyl-glucosyl-inner core oligosaccharide lipid A_C163H281N2O89P4 → Glucosyl-glucosyl-galactosyl-glucosyl-inner core oligosaccharide lipid A_C169H291N2O94P4 + H+_H + UDP C9H11N2O12P2_C9H11N2O12P2  (4)
   Genes: waaJ [b3626]

1029. UDPglucose+Galactosyl-glucosyl-innercoreoligosaccharidelipidA=>H++Glucosyl-galactosyl-glucosyl-innercoreoligosaccharidelipidA+UDPC9H11N2O12P2
   UDPglucose_C15H22N2O17P2 + Galactosyl-glucosyl-inner core oligosaccharide lipid A_C157H271N2O84P4 → H+_H + Glucosyl-galactosyl-glucosyl-inner core oligosaccharide lipid A_C163H281N2O89P4 + UDP C9H11N2O12P2_C9H11N2O12P2  (4)
   Genes: waaO [b3627]

1030. UDPglucose+InnercoreoligosaccharidelipidA(Ecoli)=>H++Glucosyl-innercoreoligosaccharidelipidA+UDPC9H11N2O12P2
   UDPglucose_C15H22N2O17P2 + Inner core oligosaccharide lipid A (E coli)_C145H251N2O74P4 → H+_H + Glucosyl-inner core oligosaccharide lipid A_C151H261N2O79P4 + UDP C9H11N2O12P2_C9H11N2O12P2  (4)
   Genes: waaG [b3631]

1031. Glucosyl-innercoreoligosaccharidelipidA+UDPglucose=>H++Galactosyl-glucosyl-innercoreoligosaccharidelipidA+UDPC9H11N2O12P2
   Glucosyl-inner core oligosaccharide lipid A_C151H261N2O79P4 + UDPglucose_C15H22N2O17P2 → H+_H + Galactosyl-glucosyl-inner core oligosaccharide lipid A_C157H271N2O84P4 + UDP C9H11N2O12P2_C9H11N2O12P2  (4)
   Genes: waaB [b3628]

1032. Nicotinamideadeninedinucleotide+H2OH2O+UDPglucose=>H++UDP-D-glucuronate+Nicotinamideadeninedinucleotide-reduced, EC 1.1.1.22
   2 Nicotinamide adenine dinucleotide_C21H26N7O14P2 + H2O H2O_H2O + UDPglucose_C15H22N2O17P2 → 3 H+_H + UDP-D-glucuronate_C15H19N2O18P2 + 2 Nicotinamide adenine dinucleotide - reduced_C21H27N7O14P2  (4)
   Genes: ugd [b2028]

1033. UDP-D-glucuronate+Nicotinamideadeninedinucleotide=>UDP-4-keto-pyranose+Nicotinamideadeninedinucleotide-reduced+CO2CO2, EC 1.1.1.305
   UDP-D-glucuronate_C15H19N2O18P2 + Nicotinamide adenine dinucleotide_C21H26N7O14P2 → UDP-4-keto-pyranose_C14H18N2O16P2 + Nicotinamide adenine dinucleotide - reduced_C21H27N7O14P2 + CO2 CO2_CO2  (4)
   Genes: arnA [b2255]

1034. 2-Octaprenyl-3-methyl-6-methoxy-1,4-benzoquinol+Nicotinamideadeninedinucleotide+ATPC10H12N5O13P3+H2OH2O=>H++Nicotinamideadeninedinucleotide-reduced+2-Octaprenyl-3-methyl-5-hydroxy-6-methoxy-1,4-benzoquinol+Phosphate+ADPC10H12N5O10P2
   2-Octaprenyl-3-methyl-6-methoxy- 1,4-benzoquinol_C48H74O3 + Nicotinamide adenine dinucleotide_C21H26N7O14P2 + 2 ATP C10H12N5O13P3_C10H12N5O13P3 + 3 H2O H2O_H2O → 3 H+_H + Nicotinamide adenine dinucleotide - reduced_C21H27N7O14P2 + 2-Octaprenyl-3-methyl-5-hydroxy-6-methoxy-1,4-benzoquinol_C48H74O4 + 2 Phosphate_HO4P + 2 ADP C10H12N5O10P2_C10H12N5O10P2  (4)

1035. ThymidineC10H14N2O5+ATPC10H12N5O13P3=>H++ADPC10H12N5O10P2+DTMPC10H13N2O8P, EC 2.7.1.145, 2.7.1.21
   Thymidine C10H14N2O5_C10H14N2O5 + ATP C10H12N5O13P3_C10H12N5O13P3 → H+_H + ADP C10H12N5O10P2_C10H12N5O10P2 + DTMP C10H13N2O8P_C10H13N2O8P  (4)
   Genes: tdk [b1238]

1036. Nicotinamideadeninedinucleotidephosphate+H2OH2O+Succinicsemialdehyde=>H++Nicotinamideadeninedinucleotidephosphate-reduced+Succinate, EC 1.2.1.79, 1.2.1.16
   Nicotinamide adenine dinucleotide phosphate_C21H25N7O17P3 + H2O H2O_H2O + Succinic semialdehyde_C4H5O3 → 2 H+_H + Nicotinamide adenine dinucleotide phosphate - reduced_C21H26N7O17P3 + Succinate_C4H4O4  (4)
   Genes: sad [b1525]

1037. Nicotinamideadeninedinucleotide+H2OH2O+Succinicsemialdehyde=>H++Nicotinamideadeninedinucleotide-reduced+Succinate, EC 1.2.1.24, 1.2.1.16
   Nicotinamide adenine dinucleotide_C21H26N7O14P2 + H2O H2O_H2O + Succinic semialdehyde_C4H5O3 → 2 H+_H + Nicotinamide adenine dinucleotide - reduced_C21H27N7O14P2 + Succinate_C4H4O4  (4)
   Genes: sad [b1525]

1038. H2OH2O+XTP=>XDP+H++Phosphate, EC 3.6.1
   H2O H2O_H2O + XTP_C10H11N4O15P3 → XDP_C10H11N4O12P2 + H+_H + Phosphate_HO4P  (4)
   Genes: yjjX [b4394]

1039. H2OH2O+XTP=>Diphosphate+H++Xanthosine5'-phosphate, EC 3.6.1.66
   H2O H2O_H2O + XTP_C10H11N4O15P3 → Diphosphate_HO7P2 + H+_H + Xanthosine 5'-phosphate_C10H11N4O9P  (4)
   Genes: rdgB [b2954]

1040. ATPC10H12N5O13P3+Thiaminmonophosphate=>ADPC10H12N5O10P2+Thiaminediphosphate, EC 2.7.4.16
   ATP C10H12N5O13P3_C10H12N5O13P3 + Thiamin monophosphate_C12H16N4O4PS → ADP C10H12N5O10P2_C10H12N5O10P2 + Thiamine diphosphate_C12H16N4O7P2S  (4)
   Genes: thiL [b0417]

1041. H2OH2O+Thiaminediphosphate=>H++Phosphate+Thiaminmonophosphate, EC 3.6.1.15
   H2O H2O_H2O + Thiamine diphosphate_C12H16N4O7P2S → H+_H + Phosphate_HO4P + Thiamin monophosphate_C12H16N4O4PS  (4)
   Genes: nudJ [b1134]

1042. Farnesyldiphosphate+H2OH2O+ProtohemeC34H30FeN4O4=>Diphosphate+HemeOC49H56FeN4O5, EC 2.5.1.-
   Farnesyl diphosphate_C15H25O7P2 + H2O H2O_H2O + Protoheme C34H30FeN4O4_C34H30FeN4O4 → Diphosphate_HO7P2 + Heme O C49H56FeN4O5_C49H56FeN4O5  (4)
   Genes: cyoE [b0428]

1043. Farnesyldiphosphate+Isopentenyldiphosphate=>Undecaprenyldiphosphate+Diphosphate, EC 2.5.1.31
   Farnesyl diphosphate_C15H25O7P2 + 8 Isopentenyl diphosphate_C5H9O7P2 → Undecaprenyl diphosphate_C55H89O7P2 + 8 Diphosphate_HO7P2  (4)
   Genes: ispU [b0174]

1044. Undecaprenyldiphosphate+H2OH2O=>H++Phosphate+Undecaprenylphosphate
   Undecaprenyl diphosphate_C55H89O7P2 + H2O H2O_H2O → H+_H + Phosphate_HO4P + Undecaprenyl phosphate_C55H89O4P  (4)
   Genes: ybjG [b0841]

1045. GDPC10H12N5O11P2+Glutaredoxin(reduced)=>Glutaredoxin(oxidized)+H2OH2O+DGDPC10H12N5O10P2
   GDP C10H12N5O11P2_C10H12N5O11P2 + Glutaredoxin (reduced)_XH2 → Glutaredoxin (oxidized)_X + H2O H2O_H2O + DGDP C10H12N5O10P2_C10H12N5O10P2  (4)
   Genes: grxA [b0849]

1046. ADPC10H12N5O10P2+Glutaredoxin(reduced)=>Glutaredoxin(oxidized)+H2OH2O+DADPC10H12N5O9P2
   ADP C10H12N5O10P2_C10H12N5O10P2 + Glutaredoxin (reduced)_XH2 → Glutaredoxin (oxidized)_X + H2O H2O_H2O + DADP C10H12N5O9P2_C10H12N5O9P2  (4)
   Genes: nrdE [b2675]

1047. ATPC10H12N5O13P3+5-Phospho-alpha-D-ribose1-diphosphate=>Diphosphate+1-(5-Phosphoribosyl)-ATP, EC 2.4.2.17
   ATP C10H12N5O13P3_C10H12N5O13P3 + 5-Phospho-alpha-D-ribose 1-diphosphate_C5H8O14P3 → Diphosphate_HO7P2 + 1-(5-Phosphoribosyl)-ATP_C15H19N5O20P4  (4)
   Genes: hisG [b2019]

1048. H2OH2O+1-(5-Phosphoribosyl)-ATP=>Diphosphate+1-(5-Phosphoribosyl)-AMP+H+, EC 3.6.1.31
   H2O H2O_H2O + 1-(5-Phosphoribosyl)-ATP_C15H19N5O20P4 → Diphosphate_HO7P2 + 1-(5-Phosphoribosyl)-AMP_C15H19N5O14P2 + H+_H  (4)
   Genes: hisI [b2026]

1049. 1-(5-Phosphoribosyl)-AMP+H2OH2O=>1-(5-Phosphoribosyl)-5-[(5-phosphoribosylamino)methylideneamino]imidazole-4-carboxamide, EC 3.5.4.19
   1-(5-Phosphoribosyl)-AMP_C15H19N5O14P2 + H2O H2O_H2O → 1-(5-Phosphoribosyl)-5-[(5-phosphoribosylamino)methylideneamino]imidazole-4-carboxamide_C15H21N5O15P2  (4)
   Genes: hisI [b2026]

1050. 1-(5-Phosphoribosyl)-5-[(5-phosphoribosylamino)methylideneamino]imidazole-4-carboxamide<=>5-[(5-phospho-1-deoxyribulos-1-ylamino)methylideneamino]-1-(5-phosphoribosyl)imidazole-4-carboxamide, EC 5.3.1.16
   1-(5-Phosphoribosyl)-5-[(5-phosphoribosylamino)methylideneamino]imidazole-4-carboxamide_C15H21N5O15P2 ⇌ 5-[(5-phospho-1-deoxyribulos-1-ylamino)methylideneamino]-1-(5-phosphoribosyl)imidazole-4-carboxamide_C15H21N5O15P2  (4)
   Genes: hisA [b2024]

1051. Octadecanoyl-phosphate(n-C18:0)+H2OH2O=>H++Octadecanoate(n-C18:0)+Phosphate
   Octadecanoyl-phosphate (n-C18:0)_C18H36O5P + H2O H2O_H2O → 2 H+_H + Octadecanoate (n-C18:0)_C18H35O2 + Phosphate_HO4P  (4)
   Genes: yccX [b0968]

1052. ATPC10H12N5O13P3+Octadecanoate(n-C18:0)+2-Acyl-sn-glycero-3-phosphoethanolamine(n-C18:0)=>AMPC10H12N5O7P+Diphosphate+Phosphatidylethanolamine(dioctadecanoyl,n-C18:0), EC 2.3.1.40
   ATP C10H12N5O13P3_C10H12N5O13P3 + Octadecanoate (n-C18:0)_C18H35O2 + 2-Acyl-sn-glycero-3-phosphoethanolamine (n-C18:0)_C23H48NO7P1 → AMP C10H12N5O7P_C10H12N5O7P + Diphosphate_HO7P2 + Phosphatidylethanolamine (dioctadecanoyl, n-C18:0)_C41H82N1O8P1  (4)
   Genes: aas [b2836]

1053. 2-Acyl-sn-glycero-3-phosphoglycerol(n-C18:0)+ATPC10H12N5O13P3+Octadecanoate(n-C18:0)=>AMPC10H12N5O7P+Diphosphate+Phosphatidylglycerol(dioctadecanoyl,n-C18:0)
   2-Acyl-sn-glycero-3-phosphoglycerol (n-C18:0)_C24H48O9P1 + ATP C10H12N5O13P3_C10H12N5O13P3 + Octadecanoate (n-C18:0)_C18H35O2 → AMP C10H12N5O7P_C10H12N5O7P + Diphosphate_HO7P2 + Phosphatidylglycerol (dioctadecanoyl, n-C18:0)_C42H82O10P1  (4)
   Genes: aas [b2836]

1054. 2-Acyl-sn-glycero-3-phosphoglycerol(n-C18:0)+Phosphatidylglycerol(dioctadecanoyl,n-C18:0)=>Glycerophosphoglycerol+Acylphosphatidylglycerol(n-C18:0)
   2-Acyl-sn-glycero-3-phosphoglycerol (n-C18:0)_C24H48O9P1 + Phosphatidylglycerol (dioctadecanoyl, n-C18:0)_C42H82O10P1 → Glycerophosphoglycerol_C6H14O8P + Acyl phosphatidylglycerol (n-C18:0)_C60H116O11P  (4)
   Genes: pldB [b3825]

1055. Phosphatidylglycerol(dioctadecanoyl,n-C18:0)+2-Acyl-sn-glycero-3-phosphoethanolamine(n-C18:0)=>Sn-Glycero-3-phosphoethanolamine+Acylphosphatidylglycerol(n-C18:0)
   Phosphatidylglycerol (dioctadecanoyl, n-C18:0)_C42H82O10P1 + 2-Acyl-sn-glycero-3-phosphoethanolamine (n-C18:0)_C23H48NO7P1 → Sn-Glycero-3-phosphoethanolamine_C5H14NO6P + Acyl phosphatidylglycerol (n-C18:0)_C60H116O11P  (4)
   Genes: pldB [b3825]

1056. Trans-Dec-2-enoyl-[acyl-carrierprotein]<=>Cis-dec-3-enoyl-[acyl-carrierprotein](n-C10:1)
   Trans-Dec-2-enoyl-[acyl-carrier protein]_C21H37N2O8PRS ⇌ Cis-dec-3-enoyl-[acyl-carrier protein] (n-C10:1)_C21H37N2O8PRS  (4)
   Genes: fabA [b0954]

1057. S-Ribosyl-L-homocysteine=>4,5-dihydroxy-2,3-pentanedione+L-Homocysteine, EC 4.4.1.21
   S-Ribosyl-L-homocysteine_C9H17NO6S → 4,5-dihydroxy-2,3-pentanedione_C5H8O4 + L-Homocysteine_C4H9NO2S  (4)
   Genes: luxS [b2687]

1058. 4,5-dihydroxy-2,3-pentanedione+ATPC10H12N5O13P3=>(4S)-4-hydroxy-5-phosphonooxypentane-2,3-dione+H++ADPC10H12N5O10P2
   4,5-dihydroxy-2,3-pentanedione_C5H8O4 + ATP C10H12N5O13P3_C10H12N5O13P3 → (4S)-4-hydroxy-5-phosphonooxypentane-2,3-dione_C5H7O7P + H+_H + ADP C10H12N5O10P2_C10H12N5O10P2  (4)
   Genes: lsrK [b1511]

1059. (4S)-4-hydroxy-5-phosphonooxypentane-2,3-dione=>3-hydroxy-5-phosphonooxypentane-2,4-dione
   (4S)-4-hydroxy-5-phosphonooxypentane-2,3-dione_C5H7O7P → 3-hydroxy-5-phosphonooxypentane-2,4-dione_C5H7O7P  (4)
   Genes: lsrG [b1518]

1060. 4,5-dihydroxy-2,3-pentanedione=>(2R,4S)-2-methyl-2,4-dihydroxydihydrofuran-3-one
   4,5-dihydroxy-2,3-pentanedione_C5H8O4 → (2R,4S)-2-methyl-2,4-dihydroxydihydrofuran-3-one_C5H8O4  (4)
   Genes: none (spontaneous)

1061. (2R,4S)-2-methyl-2,4-dihydroxydihydrofuran-3-one+H2OH2O=>(2R,4S)-2-methyl-2,3,3,4-tetrahydroxytetrahydrofuran
   (2R,4S)-2-methyl-2,4-dihydroxydihydrofuran-3-one_C5H8O4 + H2O H2O_H2O → (2R,4S)-2-methyl-2,3,3,4-tetrahydroxytetrahydrofuran_C5H10O5  (4)
   Genes: none (spontaneous)

1062. Phosphatidylglycerophosphate(didodecanoyl,n-C12:0)+H2OH2O=>Phosphate+Phosphatidylglycerol(didodecanoyl,n-C12:0), EC 3.1.3.27
   Phosphatidylglycerophosphate (didodecanoyl, n-C12:0)_C30H57O13P2 + H2O H2O_H2O → Phosphate_HO4P + Phosphatidylglycerol (didodecanoyl, n-C12:0)_C30H58O10P1  (3)
   Genes: pgpA [b0418]

1063. H2OH2O+Phosphatidylglycerol(didodecanoyl,n-C12:0)=>1-Acyl-sn-glycero-3-phosphoglycerol(n-C12:0)+H++Dodecanoate(n-C12:0)
   H2O H2O_H2O + Phosphatidylglycerol (didodecanoyl, n-C12:0)_C30H58O10P1 → 1-Acyl-sn-glycero-3-phosphoglycerol (n-C12:0)_C18H36O9P1 + H+_H + Dodecanoate (n-C12:0)_C12H23O2  (3)
   Genes: pldA [b3821]

1064. H2OH2O+1-Acyl-sn-glycero-3-phosphoglycerol(n-C12:0)=>Glycerophosphoglycerol+H++Dodecanoate(n-C12:0)
   H2O H2O_H2O + 1-Acyl-sn-glycero-3-phosphoglycerol (n-C12:0)_C18H36O9P1 → Glycerophosphoglycerol_C6H14O8P + H+_H + Dodecanoate (n-C12:0)_C12H23O2  (3)
   Genes: tesA [b0494]

1065. Glycerophosphoglycerol+H2OH2O=>Glycerol3-phosphate+Glycerol+H+, EC 3.1.4.46
   Glycerophosphoglycerol_C6H14O8P + H2O H2O_H2O → Glycerol 3-phosphate_C3H7O6P + Glycerol_C3H8O3 + H+_H  (3)
   Genes: glpQ [b2239]

1066. Phosphatidylglycerol(ditetradecanoyl,n-C14:0)<=>Glycerol+Cardiolipin(tetratetradecanoyl,n-C14:0)
   2 Phosphatidylglycerol (ditetradecanoyl, n-C14:0)_C34H66O10P1 ⇌ Glycerol_C3H8O3 + Cardiolipin (tetratetradecanoyl, n-C14:0)_C65H124O17P2  (3)
   Genes: clsA [b1249]

1067. H2OH2O+Cardiolipin(tetratetradecanoyl,n-C14:0)=>1,2-ditetradecanoyl-sn-glycerol3-phosphate+Phosphatidylglycerol(ditetradecanoyl,n-C14:0)+H+
   H2O H2O_H2O + Cardiolipin (tetratetradecanoyl, n-C14:0)_C65H124O17P2 → 1,2-ditetradecanoyl-sn-glycerol 3-phosphate_C31H59O8P1 + Phosphatidylglycerol (ditetradecanoyl, n-C14:0)_C34H66O10P1 + H+_H  (3)

1068. 1,2-ditetradecanoyl-sn-glycerol3-phosphate+H2OH2O=>1-tetradecanoyl-sn-glycerol3-phosphate+Tetradecanoate(n-C14:0)+H+, EC 3.1.1.4
   1,2-ditetradecanoyl-sn-glycerol 3-phosphate_C31H59O8P1 + H2O H2O_H2O → 1-tetradecanoyl-sn-glycerol 3-phosphate_C17H33O7P1 + Tetradecanoate (n-C14:0)_C14H27O2 + H+_H  (3)
   Genes: pldA [b3821]

1069. 1-tetradecanoyl-sn-glycerol3-phosphate+H2OH2O=>Glycerol3-phosphate+Tetradecanoate(n-C14:0)+H+, EC 3.1.1.5
   1-tetradecanoyl-sn-glycerol 3-phosphate_C17H33O7P1 + H2O H2O_H2O → Glycerol 3-phosphate_C3H7O6P + Tetradecanoate (n-C14:0)_C14H27O2 + H+_H  (3)
   Genes: tesA [b0494]

1070. 1,2-ditetradecanoyl-sn-glycerol3-phosphate+H2OH2O=>2-tetradecanoyl-sn-glycerol3-phosphate+Tetradecanoate(n-C14:0), EC 3.1.1.32
   1,2-ditetradecanoyl-sn-glycerol 3-phosphate_C31H59O8P1 + H2O H2O_H2O → 2-tetradecanoyl-sn-glycerol 3-phosphate_C17H34O7P1 + Tetradecanoate (n-C14:0)_C14H27O2  (3)
   Genes: pldA [b3821]

1071. 1,2-ditetradecanoyl-sn-glycerol3-phosphate+H2OH2O=>1,2-Diacyl-sn-glycerol(ditetradecanoyl,n-C14:0)+Phosphate
   1,2-ditetradecanoyl-sn-glycerol 3-phosphate_C31H59O8P1 + H2O H2O_H2O → 1,2-Diacyl-sn-glycerol (ditetradecanoyl, n-C14:0)_C31H60O5 + Phosphate_HO4P  (3)
   Genes: pgpB [b1278]

1072. Phosphatidylglycerol(ditetradecanoyl,n-C14:0)+H2OH2O=>2-Acyl-sn-glycero-3-phosphoglycerol(n-C14:0)+Tetradecanoate(n-C14:0)+H+
   Phosphatidylglycerol (ditetradecanoyl, n-C14:0)_C34H66O10P1 + H2O H2O_H2O → 2-Acyl-sn-glycero-3-phosphoglycerol (n-C14:0)_C20H40O9P1 + Tetradecanoate (n-C14:0)_C14H27O2 + H+_H  (3)
   Genes: pldA [b3821]

1073. Phosphatidylglycerol(ditetradecanoyl,n-C14:0)+H2OH2O=>1-Acyl-sn-glycero-3-phosphoglycerol(n-C14:0)+Tetradecanoate(n-C14:0)+H+
   Phosphatidylglycerol (ditetradecanoyl, n-C14:0)_C34H66O10P1 + H2O H2O_H2O → 1-Acyl-sn-glycero-3-phosphoglycerol (n-C14:0)_C20H40O9P1 + Tetradecanoate (n-C14:0)_C14H27O2 + H+_H  (3)
   Genes: pldA [b3821]

1074. 1-Acyl-sn-glycero-3-phosphoglycerol(n-C14:0)+H2OH2O=>Glycerophosphoglycerol+Tetradecanoate(n-C14:0)+H+
   1-Acyl-sn-glycero-3-phosphoglycerol (n-C14:0)_C20H40O9P1 + H2O H2O_H2O → Glycerophosphoglycerol_C6H14O8P + Tetradecanoate (n-C14:0)_C14H27O2 + H+_H  (3)
   Genes: tesA [b0494]

1075. Phosphatidylglycerol(dioctadecanoyl,n-C18:0)<=>Glycerol+Cardiolipin(tetraoctadecanoyl,n-C18:0)
   2 Phosphatidylglycerol (dioctadecanoyl, n-C18:0)_C42H82O10P1 ⇌ Glycerol_C3H8O3 + Cardiolipin (tetraoctadecanoyl, n-C18:0)_C81H156O17P2  (3)
   Genes: clsA [b1249]

1076. H2OH2O+Cardiolipin(tetraoctadecanoyl,n-C18:0)=>1,2-dioctadecanoyl-sn-glycerol3-phosphate+H++Phosphatidylglycerol(dioctadecanoyl,n-C18:0)
   H2O H2O_H2O + Cardiolipin (tetraoctadecanoyl, n-C18:0)_C81H156O17P2 → 1,2-dioctadecanoyl-sn-glycerol 3-phosphate_C39H75O8P1 + H+_H + Phosphatidylglycerol (dioctadecanoyl, n-C18:0)_C42H82O10P1  (3)

1077. 1,2-dioctadecanoyl-sn-glycerol3-phosphate+H2OH2O=>1-octadecanoyl-sn-glycerol3-phosphate+Octadecanoate(n-C18:0)+H+, EC 3.1.1.4
   1,2-dioctadecanoyl-sn-glycerol 3-phosphate_C39H75O8P1 + H2O H2O_H2O → 1-octadecanoyl-sn-glycerol 3-phosphate_C21H41O7P1 + Octadecanoate (n-C18:0)_C18H35O2 + H+_H  (3)
   Genes: pldA [b3821]

1078. 1-octadecanoyl-sn-glycerol3-phosphate+H2OH2O=>Glycerol3-phosphate+Octadecanoate(n-C18:0)+H+, EC 3.1.1.5
   1-octadecanoyl-sn-glycerol 3-phosphate_C21H41O7P1 + H2O H2O_H2O → Glycerol 3-phosphate_C3H7O6P + Octadecanoate (n-C18:0)_C18H35O2 + H+_H  (3)
   Genes: tesA [b0494]

1079. 1,2-dioctadecanoyl-sn-glycerol3-phosphate+H2OH2O=>2-octadecanoyl-sn-glycerol3-phosphate+Octadecanoate(n-C18:0), EC 3.1.1.32
   1,2-dioctadecanoyl-sn-glycerol 3-phosphate_C39H75O8P1 + H2O H2O_H2O → 2-octadecanoyl-sn-glycerol 3-phosphate_C21H42O7P1 + Octadecanoate (n-C18:0)_C18H35O2  (3)
   Genes: pldA [b3821]

1080. 1,2-dioctadecanoyl-sn-glycerol3-phosphate+H2OH2O=>Phosphate+1,2-Diacyl-sn-glycerol(dioctadecanoyl,n-C18:0)
   1,2-dioctadecanoyl-sn-glycerol 3-phosphate_C39H75O8P1 + H2O H2O_H2O → Phosphate_HO4P + 1,2-Diacyl-sn-glycerol (dioctadecanoyl, n-C18:0)_C39H76O5  (3)
   Genes: pgpB [b1278]

1081. H2OH2O+Phosphatidylglycerol(dioctadecanoyl,n-C18:0)=>1-Acyl-sn-glycero-3-phosphoglycerol(n-C18:0)+Octadecanoate(n-C18:0)+H+
   H2O H2O_H2O + Phosphatidylglycerol (dioctadecanoyl, n-C18:0)_C42H82O10P1 → 1-Acyl-sn-glycero-3-phosphoglycerol (n-C18:0)_C24H48O9P1 + Octadecanoate (n-C18:0)_C18H35O2 + H+_H  (3)
   Genes: pldA [b3821]

1082. 1-Acyl-sn-glycero-3-phosphoglycerol(n-C18:0)+H2OH2O=>Octadecanoate(n-C18:0)+Glycerophosphoglycerol+H+
   1-Acyl-sn-glycero-3-phosphoglycerol (n-C18:0)_C24H48O9P1 + H2O H2O_H2O → Octadecanoate (n-C18:0)_C18H35O2 + Glycerophosphoglycerol_C6H14O8P + H+_H  (3)
   Genes: tesA [b0494]

1083. H2OH2O+Phosphatidylglycerol(dioctadecanoyl,n-C18:0)=>Octadecanoate(n-C18:0)+2-Acyl-sn-glycero-3-phosphoglycerol(n-C18:0)+H+
   H2O H2O_H2O + Phosphatidylglycerol (dioctadecanoyl, n-C18:0)_C42H82O10P1 → Octadecanoate (n-C18:0)_C18H35O2 + 2-Acyl-sn-glycero-3-phosphoglycerol (n-C18:0)_C24H48O9P1 + H+_H  (3)
   Genes: pldA [b3821]

1084. Phosphatidylglycerol(ditetradec-7-enoyl,n-C14:1)<=>Glycerol+Cardiolipin(tetratetradec-7-enoyl,n-C14:1)
   2 Phosphatidylglycerol (ditetradec-7-enoyl, n-C14:1)_C34H62O10P1 ⇌ Glycerol_C3H8O3 + Cardiolipin (tetratetradec-7-enoyl, n-C14:1)_C65H116O17P2  (3)
   Genes: clsA [b1249]

1085. H2OH2O+Cardiolipin(tetratetradec-7-enoyl,n-C14:1)=>1,2-ditetradec-7-enoyl-sn-glycerol3-phosphate+Phosphatidylglycerol(ditetradec-7-enoyl,n-C14:1)+H+
   H2O H2O_H2O + Cardiolipin (tetratetradec-7-enoyl, n-C14:1)_C65H116O17P2 → 1,2-ditetradec-7-enoyl-sn-glycerol 3-phosphate_C31H55O8P1 + Phosphatidylglycerol (ditetradec-7-enoyl, n-C14:1)_C34H62O10P1 + H+_H  (3)

1086. 1,2-ditetradec-7-enoyl-sn-glycerol3-phosphate+H2OH2O=>Tetradecenoate(n-C14:1)+2-tetradec-7-enoyl-sn-glycerol3-phosphate, EC 3.1.1.32
   1,2-ditetradec-7-enoyl-sn-glycerol 3-phosphate_C31H55O8P1 + H2O H2O_H2O → Tetradecenoate (n-C14:1)_C14H25O2 + 2-tetradec-7-enoyl-sn-glycerol 3-phosphate_C17H32O7P1  (3)
   Genes: pldA [b3821]

1087. 1,2-ditetradec-7-enoyl-sn-glycerol3-phosphate+H2OH2O=>1,2-Diacyl-sn-glycerol(ditetradec-7-enoyl,n-C14:1)+Phosphate
   1,2-ditetradec-7-enoyl-sn-glycerol 3-phosphate_C31H55O8P1 + H2O H2O_H2O → 1,2-Diacyl-sn-glycerol (ditetradec-7-enoyl, n-C14:1)_C31H56O5 + Phosphate_HO4P  (3)
   Genes: pgpB [b1278]

1088. 1,2-ditetradec-7-enoyl-sn-glycerol3-phosphate+H2OH2O=>Tetradecenoate(n-C14:1)+1-tetradec-7-enoyl-sn-glycerol3-phosphate+H+, EC 3.1.1.4
   1,2-ditetradec-7-enoyl-sn-glycerol 3-phosphate_C31H55O8P1 + H2O H2O_H2O → Tetradecenoate (n-C14:1)_C14H25O2 + 1-tetradec-7-enoyl-sn-glycerol 3-phosphate_C17H31O7P1 + H+_H  (3)
   Genes: pldA [b3821]

1089. 1-tetradec-7-enoyl-sn-glycerol3-phosphate+H2OH2O=>Tetradecenoate(n-C14:1)+Glycerol3-phosphate+H+, EC 3.1.1.5
   1-tetradec-7-enoyl-sn-glycerol 3-phosphate_C17H31O7P1 + H2O H2O_H2O → Tetradecenoate (n-C14:1)_C14H25O2 + Glycerol 3-phosphate_C3H7O6P + H+_H  (3)
   Genes: tesA [b0494]

1090. H2OH2O+Phosphatidylglycerol(ditetradec-7-enoyl,n-C14:1)=>Tetradecenoate(n-C14:1)+1-Acyl-sn-glycero-3-phosphoglycerol(n-C14:1)+H+
   H2O H2O_H2O + Phosphatidylglycerol (ditetradec-7-enoyl, n-C14:1)_C34H62O10P1 → Tetradecenoate (n-C14:1)_C14H25O2 + 1-Acyl-sn-glycero-3-phosphoglycerol (n-C14:1)_C20H38O9P1 + H+_H  (3)
   Genes: pldA [b3821]

1091. 1-Acyl-sn-glycero-3-phosphoglycerol(n-C14:1)+H2OH2O=>Tetradecenoate(n-C14:1)+Glycerophosphoglycerol+H+
   1-Acyl-sn-glycero-3-phosphoglycerol (n-C14:1)_C20H38O9P1 + H2O H2O_H2O → Tetradecenoate (n-C14:1)_C14H25O2 + Glycerophosphoglycerol_C6H14O8P + H+_H  (3)
   Genes: tesA [b0494]

1092. H2OH2O+Phosphatidylglycerol(ditetradec-7-enoyl,n-C14:1)=>Tetradecenoate(n-C14:1)+2-Acyl-sn-glycero-3-phosphoglycerol(n-C14:1)+H+
   H2O H2O_H2O + Phosphatidylglycerol (ditetradec-7-enoyl, n-C14:1)_C34H62O10P1 → Tetradecenoate (n-C14:1)_C14H25O2 + 2-Acyl-sn-glycero-3-phosphoglycerol (n-C14:1)_C20H38O9P1 + H+_H  (3)
   Genes: pldA [b3821]

1093. Phosphatidylglycerol(dioctadec-11-enoyl,n-C18:1)<=>Glycerol+Cardiolipin(tetraoctadec-11-enoyl,n-C18:1)
   2 Phosphatidylglycerol (dioctadec-11-enoyl, n-C18:1)_C42H78O10P1 ⇌ Glycerol_C3H8O3 + Cardiolipin (tetraoctadec-11-enoyl, n-C18:1)_C81H148O17P2  (3)
   Genes: clsA [b1249]

1094. H2OH2O+Cardiolipin(tetraoctadec-11-enoyl,n-C18:1)=>1,2-dioctadec-11-enoyl-sn-glycerol3-phosphate+Phosphatidylglycerol(dioctadec-11-enoyl,n-C18:1)+H+
   H2O H2O_H2O + Cardiolipin (tetraoctadec-11-enoyl, n-C18:1)_C81H148O17P2 → 1,2-dioctadec-11-enoyl-sn-glycerol 3-phosphate_C39H71O8P1 + Phosphatidylglycerol (dioctadec-11-enoyl, n-C18:1)_C42H78O10P1 + H+_H  (3)

1095. 1,2-dioctadec-11-enoyl-sn-glycerol3-phosphate+H2OH2O=>2-octadec-11-enoyl-sn-glycerol3-phosphate+Octadecenoate(n-C18:1)
   1,2-dioctadec-11-enoyl-sn-glycerol 3-phosphate_C39H71O8P1 + H2O H2O_H2O → 2-octadec-11-enoyl-sn-glycerol 3-phosphate_C21H40O7P1 + Octadecenoate (n-C18:1)_C18H33O2  (3)
   Genes: pldA [b3821]

1096. 1,2-dioctadec-11-enoyl-sn-glycerol3-phosphate+H2OH2O=>Phosphate+1,2-Diacyl-sn-glycerol(dioctadec-11-enoyl,n-C18:1)
   1,2-dioctadec-11-enoyl-sn-glycerol 3-phosphate_C39H71O8P1 + H2O H2O_H2O → Phosphate_HO4P + 1,2-Diacyl-sn-glycerol (dioctadec-11-enoyl, n-C18:1)_C39H72O5  (3)
   Genes: pgpB [b1278]

1097. 1,2-dioctadec-11-enoyl-sn-glycerol3-phosphate+H2OH2O=>1-octadec-11-enoyl-sn-glycerol3-phosphate+Octadecenoate(n-C18:1)+H+
   1,2-dioctadec-11-enoyl-sn-glycerol 3-phosphate_C39H71O8P1 + H2O H2O_H2O → 1-octadec-11-enoyl-sn-glycerol 3-phosphate_C21H39O7P1 + Octadecenoate (n-C18:1)_C18H33O2 + H+_H  (3)
   Genes: pldA [b3821]

1098. 1-octadec-11-enoyl-sn-glycerol3-phosphate+H2OH2O=>Glycerol3-phosphate+Octadecenoate(n-C18:1)+H+
   1-octadec-11-enoyl-sn-glycerol 3-phosphate_C21H39O7P1 + H2O H2O_H2O → Glycerol 3-phosphate_C3H7O6P + Octadecenoate (n-C18:1)_C18H33O2 + H+_H  (3)
   Genes: tesA [b0494]

1099. H2OH2O+Phosphatidylglycerol(dioctadec-11-enoyl,n-C18:1)=>1-Acyl-sn-glycero-3-phosphoglycerol(n-C18:1)+Octadecenoate(n-C18:1)+H+
   H2O H2O_H2O + Phosphatidylglycerol (dioctadec-11-enoyl, n-C18:1)_C42H78O10P1 → 1-Acyl-sn-glycero-3-phosphoglycerol (n-C18:1)_C24H46O9P1 + Octadecenoate (n-C18:1)_C18H33O2 + H+_H  (3)
   Genes: pldA [b3821]

1100. 1-Acyl-sn-glycero-3-phosphoglycerol(n-C18:1)+H2OH2O=>Glycerophosphoglycerol+Octadecenoate(n-C18:1)+H+
   1-Acyl-sn-glycero-3-phosphoglycerol (n-C18:1)_C24H46O9P1 + H2O H2O_H2O → Glycerophosphoglycerol_C6H14O8P + Octadecenoate (n-C18:1)_C18H33O2 + H+_H  (3)
   Genes: tesA [b0494]

1101. H2OH2O+Phosphatidylglycerol(dioctadec-11-enoyl,n-C18:1)=>2-Acyl-sn-glycero-3-phosphoglycerol(n-C18:1)+Octadecenoate(n-C18:1)+H+
   H2O H2O_H2O + Phosphatidylglycerol (dioctadec-11-enoyl, n-C18:1)_C42H78O10P1 → 2-Acyl-sn-glycero-3-phosphoglycerol (n-C18:1)_C24H46O9P1 + Octadecenoate (n-C18:1)_C18H33O2 + H+_H  (3)
   Genes: pldA [b3821]

1102. Phosphatidylglycerol(didodecanoyl,n-C12:0)<=>Glycerol+Cardiolipin(tetradodecanoyl,n-C12:0)
   2 Phosphatidylglycerol (didodecanoyl, n-C12:0)_C30H58O10P1 ⇌ Glycerol_C3H8O3 + Cardiolipin (tetradodecanoyl, n-C12:0)_C57H108O17P2  (3)
   Genes: clsB [b0789]

1103. H2OH2O+Cardiolipin(tetradodecanoyl,n-C12:0)=>1,2-didodecanoyl-sn-glycerol3-phosphate+Phosphatidylglycerol(didodecanoyl,n-C12:0)+H+
   H2O H2O_H2O + Cardiolipin (tetradodecanoyl, n-C12:0)_C57H108O17P2 → 1,2-didodecanoyl-sn-glycerol 3-phosphate_C27H51O8P1 + Phosphatidylglycerol (didodecanoyl, n-C12:0)_C30H58O10P1 + H+_H  (3)

1104. 1,2-didodecanoyl-sn-glycerol3-phosphate+H2OH2O=>1,2-Diacyl-sn-glycerol(didodecanoyl,n-C12:0)+Phosphate
   1,2-didodecanoyl-sn-glycerol 3-phosphate_C27H51O8P1 + H2O H2O_H2O → 1,2-Diacyl-sn-glycerol (didodecanoyl, n-C12:0)_C27H52O5 + Phosphate_HO4P  (3)
   Genes: pgpB [b1278]

1105. 1,2-didodecanoyl-sn-glycerol3-phosphate+H2OH2O=>1-dodecanoyl-sn-glycerol3-phosphate+H++Dodecanoate(n-C12:0), EC 3.1.1.4
   1,2-didodecanoyl-sn-glycerol 3-phosphate_C27H51O8P1 + H2O H2O_H2O → 1-dodecanoyl-sn-glycerol 3-phosphate_C15H29O7P1 + H+_H + Dodecanoate (n-C12:0)_C12H23O2  (3)
   Genes: pldA [b3821]

1106. H2OH2O+1-dodecanoyl-sn-glycerol3-phosphate=>Glycerol3-phosphate+H++Dodecanoate(n-C12:0), EC 3.1.1.5
   H2O H2O_H2O + 1-dodecanoyl-sn-glycerol 3-phosphate_C15H29O7P1 → Glycerol 3-phosphate_C3H7O6P + H+_H + Dodecanoate (n-C12:0)_C12H23O2  (3)
   Genes: tesA [b0494]

1107. 1,2-didodecanoyl-sn-glycerol3-phosphate+H2OH2O=>2-dodecanoyl-sn-glycerol3-phosphate+Dodecanoate(n-C12:0), EC 3.1.1.32
   1,2-didodecanoyl-sn-glycerol 3-phosphate_C27H51O8P1 + H2O H2O_H2O → 2-dodecanoyl-sn-glycerol 3-phosphate_C15H30O7P1 + Dodecanoate (n-C12:0)_C12H23O2  (3)
   Genes: pldA [b3821]

1108. H2OH2O+Phosphatidylglycerol(didodecanoyl,n-C12:0)=>2-Acyl-sn-glycero-3-phosphoglycerol(n-C12:0)+H++Dodecanoate(n-C12:0)
   H2O H2O_H2O + Phosphatidylglycerol (didodecanoyl, n-C12:0)_C30H58O10P1 → 2-Acyl-sn-glycero-3-phosphoglycerol (n-C12:0)_C18H36O9P1 + H+_H + Dodecanoate (n-C12:0)_C12H23O2  (3)
   Genes: pldA [b3821]

1109. Phosphatidylglycerol(dihexadecanoyl,n-C16:0)<=>Cardiolipin(tetrahexadecanoyl,n-C16:0)+Glycerol
   2 Phosphatidylglycerol (dihexadecanoyl, n-C16:0)_C38H74O10P1 ⇌ Cardiolipin (tetrahexadecanoyl, n-C16:0)_C73H140O17P2 + Glycerol_C3H8O3  (3)
   Genes: clsB [b0789]

1110. Cardiolipin(tetrahexadecanoyl,n-C16:0)+H2OH2O=>1,2-dihexadecanoyl-sn-glycerol3-phosphate+H++Phosphatidylglycerol(dihexadecanoyl,n-C16:0)
   Cardiolipin (tetrahexadecanoyl, n-C16:0)_C73H140O17P2 + H2O H2O_H2O → 1,2-dihexadecanoyl-sn-glycerol 3-phosphate_C35H67O8P1 + H+_H + Phosphatidylglycerol (dihexadecanoyl, n-C16:0)_C38H74O10P1  (3)

1111. 1,2-dihexadecanoyl-sn-glycerol3-phosphate+H2OH2O=>1,2-Diacyl-sn-glycerol(dihexadecanoyl,n-C16:0)+Phosphate, EC 3.1.3.4
   1,2-dihexadecanoyl-sn-glycerol 3-phosphate_C35H67O8P1 + H2O H2O_H2O → 1,2-Diacyl-sn-glycerol (dihexadecanoyl, n-C16:0)_C35H68O5 + Phosphate_HO4P  (3)
   Genes: pgpB [b1278]

1112. 1,2-dihexadecanoyl-sn-glycerol3-phosphate+H2OH2O=>1-hexadecanoyl-sn-glycerol3-phosphate+H++Hexadecanoate(n-C16:0), EC 3.1.1.4
   1,2-dihexadecanoyl-sn-glycerol 3-phosphate_C35H67O8P1 + H2O H2O_H2O → 1-hexadecanoyl-sn-glycerol 3-phosphate_C19H37O7P1 + H+_H + Hexadecanoate (n-C16:0)_C16H31O2  (3)
   Genes: pldA [b3821]

1113. H2OH2O+1-hexadecanoyl-sn-glycerol3-phosphate=>Glycerol3-phosphate+H++Hexadecanoate(n-C16:0), EC 3.1.1.5
   H2O H2O_H2O + 1-hexadecanoyl-sn-glycerol 3-phosphate_C19H37O7P1 → Glycerol 3-phosphate_C3H7O6P + H+_H + Hexadecanoate (n-C16:0)_C16H31O2  (3)
   Genes: tesA [b0494]

1114. 1,2-dihexadecanoyl-sn-glycerol3-phosphate+H2OH2O=>2-hexadecanoyl-sn-glycerol3-phosphate+Hexadecanoate(n-C16:0), EC 3.1.1.32
   1,2-dihexadecanoyl-sn-glycerol 3-phosphate_C35H67O8P1 + H2O H2O_H2O → 2-hexadecanoyl-sn-glycerol 3-phosphate_C19H38O7P1 + Hexadecanoate (n-C16:0)_C16H31O2  (3)
   Genes: pldA [b3821]

1115. Applipoprotein+Phosphatidylglycerol(dihexadecanoyl,n-C16:0)=>Lipoprotein+2-Acyl-sn-glycero-3-phosphoglycerol(n-C16:0)
   Applipoprotein_X + Phosphatidylglycerol (dihexadecanoyl, n-C16:0)_C38H74O10P1 → Lipoprotein_XC16H30O1 + 2-Acyl-sn-glycero-3-phosphoglycerol (n-C16:0)_C22H44O9P1  (3)
   Genes: lpp [b1677]

1116. H2OH2O+Phosphatidylglycerol(dihexadecanoyl,n-C16:0)=>1-Acyl-sn-glycero-3-phosphoglycerol(n-C16:0)+H++Hexadecanoate(n-C16:0)
   H2O H2O_H2O + Phosphatidylglycerol (dihexadecanoyl, n-C16:0)_C38H74O10P1 → 1-Acyl-sn-glycero-3-phosphoglycerol (n-C16:0)_C22H44O9P1 + H+_H + Hexadecanoate (n-C16:0)_C16H31O2  (3)
   Genes: pldA [b3821]

1117. H2OH2O+1-Acyl-sn-glycero-3-phosphoglycerol(n-C16:0)=>Glycerophosphoglycerol+H++Hexadecanoate(n-C16:0)
   H2O H2O_H2O + 1-Acyl-sn-glycero-3-phosphoglycerol (n-C16:0)_C22H44O9P1 → Glycerophosphoglycerol_C6H14O8P + H+_H + Hexadecanoate (n-C16:0)_C16H31O2  (3)
   Genes: tesA [b0494]

1118. H2OH2O+Phosphatidylglycerol(dihexadecanoyl,n-C16:0)=>2-Acyl-sn-glycero-3-phosphoglycerol(n-C16:0)+H++Hexadecanoate(n-C16:0)
   H2O H2O_H2O + Phosphatidylglycerol (dihexadecanoyl, n-C16:0)_C38H74O10P1 → 2-Acyl-sn-glycero-3-phosphoglycerol (n-C16:0)_C22H44O9P1 + H+_H + Hexadecanoate (n-C16:0)_C16H31O2  (3)
   Genes: pldA [b3821]

1119. Phosphatidylglycerol(dihexadec-9-enoyl,n-C16:1)<=>Glycerol+Cardiolipin(tetrahexadec-9-enoyl,n-C16:1)
   2 Phosphatidylglycerol (dihexadec-9-enoyl, n-C16:1)_C38H70O10P1 ⇌ Glycerol_C3H8O3 + Cardiolipin (tetrahexadec-9-enoyl, n-C16:1)_C73H132O17P2  (3)
   Genes: clsA [b1249]

1120. H2OH2O+Cardiolipin(tetrahexadec-9-enoyl,n-C16:1)=>Phosphatidylglycerol(dihexadec-9-enoyl,n-C16:1)+1,2-dihexadec-9-enoyl-sn-glycerol3-phosphate+H+
   H2O H2O_H2O + Cardiolipin (tetrahexadec-9-enoyl, n-C16:1)_C73H132O17P2 → Phosphatidylglycerol (dihexadec-9-enoyl, n-C16:1)_C38H70O10P1 + 1,2-dihexadec-9-enoyl-sn-glycerol 3-phosphate_C35H63O8P1 + H+_H  (3)

1121. H2OH2O+1,2-dihexadec-9-enoyl-sn-glycerol3-phosphate=>1,2-Diacyl-sn-glycerol(dihexadec-9-enoyl,n-C16:1)+Phosphate
   H2O H2O_H2O + 1,2-dihexadec-9-enoyl-sn-glycerol 3-phosphate_C35H63O8P1 → 1,2-Diacyl-sn-glycerol (dihexadec-9-enoyl, n-C16:1)_C35H64O5 + Phosphate_HO4P  (3)
   Genes: pgpB [b1278]

1122. H2OH2O+1,2-dihexadec-9-enoyl-sn-glycerol3-phosphate=>1-hexadec-9-enoyl-sn-glycerol3-phosphate+Hexadecenoate(n-C16:1)+H+
   H2O H2O_H2O + 1,2-dihexadec-9-enoyl-sn-glycerol 3-phosphate_C35H63O8P1 → 1-hexadec-9-enoyl-sn-glycerol 3-phosphate_C19H35O7P1 + Hexadecenoate (n-C16:1)_C16H29O2 + H+_H  (3)
   Genes: pldA [b3821]

1123. 1-hexadec-9-enoyl-sn-glycerol3-phosphate+H2OH2O=>Glycerol3-phosphate+Hexadecenoate(n-C16:1)+H+
   1-hexadec-9-enoyl-sn-glycerol 3-phosphate_C19H35O7P1 + H2O H2O_H2O → Glycerol 3-phosphate_C3H7O6P + Hexadecenoate (n-C16:1)_C16H29O2 + H+_H  (3)
   Genes: tesA [b0494]

1124. H2OH2O+1,2-dihexadec-9-enoyl-sn-glycerol3-phosphate=>Hexadecenoate(n-C16:1)+2-hexadec-9-enoyl-sn-glycerol3-phosphate
   H2O H2O_H2O + 1,2-dihexadec-9-enoyl-sn-glycerol 3-phosphate_C35H63O8P1 → Hexadecenoate (n-C16:1)_C16H29O2 + 2-hexadec-9-enoyl-sn-glycerol 3-phosphate_C19H36O7P1  (3)
   Genes: pldA [b3821]

1125. Phosphatidylglycerol(dihexadec-9-enoyl,n-C16:1)+H2OH2O=>2-Acyl-sn-glycero-3-phosphoglycerol(n-C16:1)+Hexadecenoate(n-C16:1)+H+
   Phosphatidylglycerol (dihexadec-9-enoyl, n-C16:1)_C38H70O10P1 + H2O H2O_H2O → 2-Acyl-sn-glycero-3-phosphoglycerol (n-C16:1)_C22H42O9P1 + Hexadecenoate (n-C16:1)_C16H29O2 + H+_H  (3)
   Genes: pldA [b3821]

1126. Phosphatidylglycerol(dihexadec-9-enoyl,n-C16:1)+H2OH2O=>Hexadecenoate(n-C16:1)+1-Acyl-sn-glycero-3-phosphoglycerol(n-C16:1)+H+
   Phosphatidylglycerol (dihexadec-9-enoyl, n-C16:1)_C38H70O10P1 + H2O H2O_H2O → Hexadecenoate (n-C16:1)_C16H29O2 + 1-Acyl-sn-glycero-3-phosphoglycerol (n-C16:1)_C22H42O9P1 + H+_H  (3)
   Genes: pldA [b3821]

1127. 1-Acyl-sn-glycero-3-phosphoglycerol(n-C16:1)+H2OH2O=>Glycerophosphoglycerol+Hexadecenoate(n-C16:1)+H+
   1-Acyl-sn-glycero-3-phosphoglycerol (n-C16:1)_C22H42O9P1 + H2O H2O_H2O → Glycerophosphoglycerol_C6H14O8P + Hexadecenoate (n-C16:1)_C16H29O2 + H+_H  (3)
   Genes: tesA [b0494]

1128. BetaD-Galactose=>D-Galactose, EC 5.1.3.3
   Beta D-Galactose_C6H12O6 → D-Galactose_C6H12O6  (3)
   Genes: galM [b0756]

1129. 2-hexadec-9-enoyl-sn-glycerol3-phosphate+H2OH2O=>Hexadecenoate(n-C16:1)+H++Glycerol3-phosphate
   2-hexadec-9-enoyl-sn-glycerol 3-phosphate_C19H36O7P1 + H2O H2O_H2O → Hexadecenoate (n-C16:1)_C16H29O2 + 2 H+_H + Glycerol 3-phosphate_C3H7O6P  (4)
   Genes: pldB [b3825]

1130. Hexadecenoate(n-C16:1)+2-Acyl-sn-glycero-3-phosphoglycerol(n-C16:1)+ATPC10H12N5O13P3=>AMPC10H12N5O7P+Diphosphate+Phosphatidylglycerol(dihexadec-9-enoyl,n-C16:1)
   Hexadecenoate (n-C16:1)_C16H29O2 + 2-Acyl-sn-glycero-3-phosphoglycerol (n-C16:1)_C22H42O9P1 + ATP C10H12N5O13P3_C10H12N5O13P3 → AMP C10H12N5O7P_C10H12N5O7P + Diphosphate_HO7P2 + Phosphatidylglycerol (dihexadec-9-enoyl, n-C16:1)_C38H70O10P1  (4)
   Genes: aas [b2836]

1131. 2-Acyl-sn-glycero-3-phosphoglycerol(n-C16:1)+Phosphatidylglycerol(dihexadec-9-enoyl,n-C16:1)=>Glycerophosphoglycerol+Acylphosphatidylglycerol(n-C16:1)
   2-Acyl-sn-glycero-3-phosphoglycerol (n-C16:1)_C22H42O9P1 + Phosphatidylglycerol (dihexadec-9-enoyl, n-C16:1)_C38H70O10P1 → Glycerophosphoglycerol_C6H14O8P + Acyl phosphatidylglycerol (n-C16:1)_C54H98O11P  (4)
   Genes: pldB [b3825]

1132. Phosphatidylglycerol(dihexadec-9-enoyl,n-C16:1)+2-Acyl-sn-glycero-3-phosphoethanolamine(n-C16:1)=>Sn-Glycero-3-phosphoethanolamine+Acylphosphatidylglycerol(n-C16:1)
   Phosphatidylglycerol (dihexadec-9-enoyl, n-C16:1)_C38H70O10P1 + 2-Acyl-sn-glycero-3-phosphoethanolamine (n-C16:1)_C21H42NO7P1 → Sn-Glycero-3-phosphoethanolamine_C5H14NO6P + Acyl phosphatidylglycerol (n-C16:1)_C54H98O11P  (4)
   Genes: pldB [b3825]

1133. Hexadecenoate(n-C16:1)+ATPC10H12N5O13P3+2-Acyl-sn-glycero-3-phosphoethanolamine(n-C16:1)=>AMPC10H12N5O7P+Diphosphate+Phosphatidylethanolamine(dihexadec-9enoyl,n-C16:1)
   Hexadecenoate (n-C16:1)_C16H29O2 + ATP C10H12N5O13P3_C10H12N5O13P3 + 2-Acyl-sn-glycero-3-phosphoethanolamine (n-C16:1)_C21H42NO7P1 → AMP C10H12N5O7P_C10H12N5O7P + Diphosphate_HO7P2 + Phosphatidylethanolamine (dihexadec-9enoyl, n-C16:1)_C37H70N1O8P1  (4)
   Genes: aas [b2836]

1134. L-Rhamnose<=>L-Rhamnulose, EC 5.3.1.14
   L-Rhamnose_C6H12O5 ⇌ L-Rhamnulose_C6H12O5  (4)
   Genes: rhaA [b3903]

1135. ATPC10H12N5O13P3+L-Rhamnulose=>H++L-Rhamnulose1-phosphate+ADPC10H12N5O10P2, EC 2.7.1.5
   ATP C10H12N5O13P3_C10H12N5O13P3 + L-Rhamnulose_C6H12O5 → H+_H + L-Rhamnulose 1-phosphate_C6H11O8P + ADP C10H12N5O10P2_C10H12N5O10P2  (4)
   Genes: rhaB [b3904]

1136. H2OH2O+2-hexadecanoyl-sn-glycerol3-phosphate=>Hexadecanoate(n-C16:0)+H++Glycerol3-phosphate, EC 3.1.1.5
   H2O H2O_H2O + 2-hexadecanoyl-sn-glycerol 3-phosphate_C19H38O7P1 → Hexadecanoate (n-C16:0)_C16H31O2 + 2 H+_H + Glycerol 3-phosphate_C3H7O6P  (4)
   Genes: pldB [b3825]

1137. D-Altronate=>2-Dehydro-3-deoxy-D-gluconate+H2OH2O, EC 4.2.1.7
   D-Altronate_C6H11O7 → 2-Dehydro-3-deoxy-D-gluconate_C6H9O6 + H2O H2O_H2O  (4)
   Genes: uxaA [b3091]

1138. 2-Dehydro-3-deoxy-D-gluconate+ATPC10H12N5O13P3=>H++2-Dehydro-3-deoxy-D-gluconate6-phosphate+ADPC10H12N5O10P2, EC 2.7.1.45, 2.7.1.178
   2-Dehydro-3-deoxy-D-gluconate_C6H9O6 + ATP C10H12N5O13P3_C10H12N5O13P3 → H+_H + 2-Dehydro-3-deoxy-D-gluconate 6-phosphate_C6H8O9P + ADP C10H12N5O10P2_C10H12N5O10P2  (4)
   Genes: kdgK [b3526]

1139. DTMPC10H13N2O8P+H2OH2O=>ThymidineC10H14N2O5+Phosphate, EC 3.1.3.5, 3.1.3.89, 3.1.3.35
   DTMP C10H13N2O8P_C10H13N2O8P + H2O H2O_H2O → Thymidine C10H14N2O5_C10H14N2O5 + Phosphate_HO4P  (3)
   Genes: aphA [b4055]

1140. H2OH2O+2-octadec-11-enoyl-sn-glycerol3-phosphate=>H++Octadecenoate(n-C18:1)+Glycerol3-phosphate
   H2O H2O_H2O + 2-octadec-11-enoyl-sn-glycerol 3-phosphate_C21H40O7P1 → 2 H+_H + Octadecenoate (n-C18:1)_C18H33O2 + Glycerol 3-phosphate_C3H7O6P  (4)
   Genes: pldB [b3825]